One subsystem of AGORA2 Staphylococcus aureus A8117, a genome-scale metabolic model of Staphylococcus aureus A8117, version 2.01: 18 reactions and 3 genes.

- L-alanyl-L-aspartate + Water <-> L-alanine + L-aspartate in the cytosol. Hydrolysis of L-alanyl-L-aspartate (EC 3.4.11.23), encoded by SGAG_RS13540 or SGAG_RS10705 or SGAG_RS06220.
- L-alanyl-L-glutamine + Water <-> L-alanine + L-glutamine in the cytosol. Hydrolysis of L-alanyl-L-glutamine (EC 3.4.11.23), encoded by SGAG_RS13540 or SGAG_RS10705 or SGAG_RS06220.
- L-alanyl-L-glutamate + Water <-> L-alanine + L-glutamate in the cytosol. Hydrolysis of L-alanyl-L-glutamate (EC 3.4.11.23), encoded by SGAG_RS13540 or SGAG_RS10705 or SGAG_RS06220.
- L-alanylglycine + Water <-> L-alanine + Glycine in the cytosol. Hydrolysis of L-alanylglycine (EC 3.4.11.23), encoded by SGAG_RS13540 or SGAG_RS10705 or SGAG_RS06220.
- L-alanyl-L-histidine + Water <-> L-alanine + L-histidine in the cytosol. Hydrolysis of L-alanyl-L-histidine (EC 3.4.11.23), encoded by SGAG_RS13540 or SGAG_RS10705 or SGAG_RS06220.
- L-alanyl-L-leucine + Water <-> L-alanine + L-leucine in the cytosol. Hydrolysis of L-alanyl-L-leucine (EC 3.4.11.23), encoded by SGAG_RS13540 or SGAG_RS10705 or SGAG_RS06220.
- L-alanyl-L-threonine + Water <-> L-alanine + L-threonine in the cytosol. Hydrolysis of L-alanyl-L-threonine (EC 3.4.11.23), encoded by SGAG_RS13540 or SGAG_RS10705 or SGAG_RS06220.
- Water + L-methionyl-L-alanine <-> L-alanine + L-methionine in the cytosol. Hydrolysis of L-methionyl-L-alanine (EC 3.4.11.23), encoded by SGAG_RS13540 or SGAG_RS10705 or SGAG_RS06220.
- Glycyl-L-methionine + Water <-> Glycine + L-methionine in the cytosol. Hydrolysis of Glycyl-L-methionine (EC 3.4.11.23), encoded by SGAG_RS13540 or SGAG_RS10705 or SGAG_RS06220.
- Glycyl-L-asparagine + Water <-> L-asparagine + Glycine in the cytosol. Hydrolysis of Glycyl-L-asparagine (EC 3.4.11.23), encoded by SGAG_RS13540 or SGAG_RS10705 or SGAG_RS06220.
- Glycyl-L-aspartate + Water <-> L-aspartate + Glycine in the cytosol. Hydrolysis of Glycyl-L-aspartate (EC 3.4.11.23), encoded by SGAG_RS13540 or SGAG_RS10705 or SGAG_RS06220.
- Glycyl-L-glutamine + Water <-> L-glutamine + Glycine in the cytosol. Hydrolysis of Glycyl-L-glutamine (EC 3.4.11.23), encoded by SGAG_RS13540 or SGAG_RS10705 or SGAG_RS06220.
- Glycyl-L-glutamate + Water <-> L-glutamate + Glycine in the cytosol. Hydrolysis of Glycyl-L-glutamate (EC 3.4.11.23), encoded by SGAG_RS13540 or SGAG_RS10705 or SGAG_RS06220.
- Glycylleucine + Water <-> Glycine + L-leucine in the cytosol. Hydrolysis of Glycylleucine (EC 3.4.11.2), encoded by SGAG_RS13540 or SGAG_RS10705 or SGAG_RS06220.
- Glycylphenylalanine + Water <-> Glycine + L-phenylalanine in the cytosol. Hydrolysis of Glycylphenylalanine (EC 3.4.11.2), encoded by SGAG_RS13540 or SGAG_RS10705 or SGAG_RS06220.
- Glycylproline + Water <-> Glycine + L-proline in the cytosol. Hydrolysis of Prolylglycine (EC 3.4.13.18), encoded by SGAG_RS13540 or SGAG_RS10705 or SGAG_RS06220.
- Glycyl-L-tyrosine + Water <-> Glycine + L-tyrosine in the cytosol. Hydrolysis of Glycyl-L-tyrosine (EC 3.4.11.23), encoded by SGAG_RS13540 or SGAG_RS10705 or SGAG_RS06220.
- Gly-Cys + Water -> L-cysteine + Glycine in the cytosol. Gly-Cys aminopeptidase, encoded by SGAG_RS13540 or SGAG_RS10705 or SGAG_RS06220.

Genes: SGAG_RS13540, SGAG_RS10705, SGAG_RS06220

Subsystem: Peptide metabolism